Model Exported from COBRA Toolbox (emilpaulitz/PCM): MetaCyc:pyrimidine deoxyribonucleotide phosphorylation
Organism: Arabidopsis thaliana
3 reactions and 3 genes.

reaction | equation | compartment | EC | gene rule | PMID
ATP:dCDP phosphotransferase | Adenosine 5-triphosphate + H+, proton + dCDP ⇌ Adenosine 5-diphosphate + dCTP | chloroplast | 2.7.4.6 | NDPK3 or NDPK2 or AT4G23900 | -
ATP:dTDP phosphotransferase | Adenosine 5-triphosphate + H+, proton + dTDP ⇌ Adenosine 5-diphosphate + dTTP | chloroplast | 2.7.4.6 | NDPK3 or NDPK2 or AT4G23900 | -
ATP:dTMP phosphotransferase | Adenosine 5-triphosphate + H+, proton + dTMP → Adenosine 5-diphosphate + dTDP | chloroplast | 2.7.4.12, 2.7.4.9 | - | -

Genes: NDPK3, NDPK2, AT4G23900